Biosynthesis of type II polyketide products in Citrobacter koseri (strain ATCC BAA-895 / CDC 4225-83 / SGSC4696)
Subsystem of Path2Models BMID000000141505, a genome-scale metabolic model of Citrobacter koseri (strain ATCC BAA-895 / CDC 4225-83 / SGSC4696). It holds 1 reaction and 2 genes.
The model assigns no subsystems; reactions are grouped by the KEGG pathway of their KEGG reaction, so a group may be only a fragment of its pathway. Arrows are two-way because the pipeline did not curate directions.

1. FMNH2:NAD+ oxidoreductase, EC 1.5.1.-, 1.5.1.29, 1.5.1.39, 1.5.1.41, 1.5.1.42
   2 H(+) + NADH(2-) + flavin mononucleotide <=> FMNH2 + NAD(+)  (intracellular)
   Genes: fre [CKO_00185] or ssuE [CKO_02124]